Folate Metabolism in an organism that the file does not name
Subsystem of Lreuteri_530 (Lactobacillus_reuteri_MM41A_GEM), a genome-scale metabolic model of an organism that the file does not name. It holds 7 reactions and 7 genes.
The model file names no subsystems; reactions are grouped by the subsystem or pathway that their identifiers have in BiGG, VMH, KEGG or MetaCyc, so a group may be only a fragment of its pathway.

1. dihydrofolate reductase
   7,8-Dihydrofolate + NADP+ <-> Folate + H+ + NADPH  (cytosol)
   Genes: RLRE01182

2. formate-tetrahydrofolate ligase
   ATP + Formate + 5,6,7,8-Tetrahydrofolate -> 10-Formyltetrahydrofolate + ADP + Phosphate  (cytosol)
   Genes: RLRE01211

3. methenyltetrahydrofolate cyclohydrolase, EC 3.5.4.9
   H2O + 5,10-Methenyltetrahydrofolate <-> 10-Formyltetrahydrofolate + H+  (cytosol)
   Genes: RLRE01566
   Rhea 23700, 23701; KEGG R01655; MetaNetX MNXR101748

4. Tetrahydrofolate:L-glutamate gamma-ligase (ADP-forming), EC 6.3.2.17
   ATP + L-Glutamate + 5,6,7,8-Tetrahydrofolate <-> ADP + H+ + Phosphate + Tetrahydrofolyl-[Glu](2)  (cytosol)
   Genes: RLRE01598 or RLRE00737
   MetaNetX MNXR104808

5. methylenetetrahydrofolate dehydrogenase (NADP), EC 1.5.1.5
   5,10-Methylenetetrahydrofolate + NADP+ <-> 5,10-Methenyltetrahydrofolate + NADPH  (cytosol)
   Genes: RLRE01566
   Rhea 22812, 22813; KEGG R01220; MetaNetX MNXR101749

6. 5-formyltetrahydrofolate cyclo-ligase, EC 6.3.3.2
   5-Formyltetrahydrofolate + ATP -> ADP + 5,10-Methenyltetrahydrofolate + Phosphate  (cytosol)
   Genes: LAR_RS06285

7. 2-amino-4-hydroxy-6-hydroxymethyldihydropteridine diphosphokinase
   2-Amino-4-hydroxy-6-hydroxymethyl-7,8-dihydropteridine + ATP -> 2-Amino-4-hydroxy-6-hydroxymethyl-7,8-dihydropteridine diphosphate + AMP + H+  (cytosol)
   Genes: RLRE01600
   MetaNetX MNXR100693

Genes: RLRE01182, RLRE01211, RLRE01598, RLRE00737, RLRE01566, LAR_RS06285, RLRE01600